Saccharomyces_cerevisiae (Yeast-Species-GEMs, yeastGEM): Pyruvate metabolism
Organism: Saccharomyces cerevisiae
50 reactions and 47 genes.

1. (S)-lactate:ferricytochrome-c 2-oxidoreductase (r_0004), EC 1.1.2.3
   (S)-lactate [cytoplasm] + 2 ferricytochrome c [mitochondrion] -> 2 ferrocytochrome c [mitochondrion] + pyruvate [cytoplasm]
   Genes: (CYC7 and CYB2) or (CYC1 and CYB2)

2. pyruvate carboxylase (r_0958), EC 6.4.1.1
   ATP + bicarbonate + pyruvate -> ADP + H+ + oxaloacetate + phosphate  (cytoplasm)
   Genes: PYC2 or PYC1

3. malate dehydrogenase, cytoplasmic (r_0714), EC 1.1.1.37
   (S)-malate + NAD <-> H+ + NADH + oxaloacetate  (cytoplasm)
   Genes: MDH2

4. phosphoenolpyruvate carboxykinase (r_0884), EC 4.1.1.49
   ATP + oxaloacetate -> ADP + CO2 + phosphoenolpyruvate  (cytoplasm)
   Genes: PCK1

5. pyruvate kinase (r_0962), EC 2.7.1.40
   ADP + H+ + phosphoenolpyruvate -> ATP + pyruvate  (cytoplasm)
   Genes: CDC19 or PYK2

6. acetyl-CoA synthetase nuclear (r_0114), EC 6.2.1.1
   acetate + ATP + CoA -> acetyl-CoA + AMP + diphosphate  (nucleus)
   Genes: ACS2

7. homocitrate synthase (r_0543), EC 2.3.3.14
   2-oxoglutarate + acetyl-CoA + H2O -> CoA + H+ + homocitrate  (nucleus)
   Genes: LYS21 or LYS20

8. aldehyde dehydrogenase (acetylaldehyde, NAD) (r_0174), EC 1.2.1.5
   acetaldehyde + H2O + NAD -> acetate + 2 H+ + NADH  (mitochondrion)
   Genes: ALD4

9. acetyl-CoA synthetase (r_0113), EC 6.2.1.1
   acetate + ATP + CoA -> acetyl-CoA + AMP + diphosphate  (mitochondrion)
   Genes: ACS1

10. 2-isopropylmalate synthase (r_0025), EC 2.3.3.13
   3-methyl-2-oxobutanoate + acetyl-CoA + H2O -> 2-isopropylmalate + CoA + H+  (mitochondrion)
   Genes: LEU4

11. acetyl-CoA C-acetyltransferase (r_0104), EC 2.3.1.9
   2 acetyl-CoA <-> acetoacetyl-CoA + CoA  (mitochondrion)
   Genes: ERG10

12. acetyl-Coa carboxylase (r_0108), EC 6.3.4.14, 6.4.1.2
   acetyl-CoA + ATP + bicarbonate -> ADP + H+ + malonyl-CoA + phosphate  (mitochondrion)
   Genes: HFA1

13. acetyl-CoA hydrolase (r_0111), EC 3.1.2.1
   acetyl-CoA + H2O -> acetate + CoA + H+  (mitochondrion)
   Genes: ACH1

14. succinyl-CoA:acetate CoA transferase (r_4039), EC 3.1.2.1
   acetate + succinyl-CoA <-> acetyl-CoA + succinate  (mitochondrion)
   Genes: ACH1

15. homocitrate synthase (r_1838), EC 2.3.3.14
   2-oxoglutarate + acetyl-CoA + H2O -> CoA + H+ + homocitrate  (mitochondrion)
   Genes: LYS21 or LYS20

16. aldehyde dehydrogenase (acetylaldehyde, NADP) (r_0175), EC 1.2.1.5
   acetaldehyde + H2O + NADP(+) -> acetate + 2 H+ + NADPH  (mitochondrion)
   Genes: ALD5 or ALD4

17. aldehyde dehydrogenase (indole-3-acetaldehyde, NAD) (r_0176), EC 1.2.1.5
   H2O + indol-3-ylacetaldehyde + NAD -> 2 H+ + indole-3-acetate + NADH  (mitochondrion)
   Genes: ALD4

18. aldehyde dehydrogenase (indole-3-acetaldehyde, NADP) (r_0178), EC 1.2.1.5
   H2O + indol-3-ylacetaldehyde + NADP(+) -> 2 H+ + indole-3-acetate + NADPH  (mitochondrion)
   Genes: ALD5 or ALD4

19. Aminobutyraldehyde dehydrogenase (r_0201), EC 1.2.1.5
   4-aminobutanal + H2O + NAD -> gamma-aminobutyrate + 2 H+ + NADH  (mitochondrion)
   Genes: ALD4

20. fumarase (r_0451), EC 4.2.1.2
   fumarate + H2O <-> (S)-malate  (mitochondrion)
   Genes: FUM1

21. malate dehydrogenase (r_0713), EC 1.1.1.37
   (S)-malate + NAD <-> H+ + NADH + oxaloacetate  (mitochondrion)
   Genes: MDH1

22. malic enzyme (NAD) (r_0718), EC 1.1.1.38
   (S)-malate + NAD -> CO2 + NADH + pyruvate  (mitochondrion)
   Genes: MAE1

23. pyruvate dehydrogenase (r_0961), EC 1.2.4.1, 1.8.1.4, 2.3.1.12
   CoA + NAD + pyruvate -> acetyl-CoA + CO2 + NADH  (mitochondrion)
   Genes: PDB1 and PDA1 and LPD1 and PDX1 and LAT1

24. malic enzyme (NADP) (r_0719), EC 1.1.1.38
   (S)-malate + NADP(+) -> CO2 + NADPH + pyruvate  (mitochondrion)
   Genes: MAE1

25. fumarase, cytoplasmic (r_0452), EC 4.2.1.2
   fumarate + H2O <-> (S)-malate  (cytoplasm)
   Genes: FUM1

26. glycine cleavage system (r_0501), EC 1.4.4.2, 1.8.1.4, 2.1.2.10
   L-glycine + NAD + THF -> 5,10-methylenetetrahydrofolate + ammonium + CO2 + NADH  (mitochondrion)
   Genes: GCV3 and GCV1 and LPD1 and GCV2

27. hydroxyacylglutathione hydrolase (r_0554), EC 3.1.2.6
   (R)-S-lactoylglutathione + H2O -> (R)-lactate + glutathione + H+  (mitochondrion)
   Genes: GLO4

28. (R)-lactate:ferricytochrome-c 2-oxidoreductase (r_0002), EC 1.1.2.4, 1.1.99.-
   (R)-lactate + 2 ferricytochrome c -> 2 ferrocytochrome c + pyruvate  (mitochondrion)
   Genes: (DLD2 and CYC7) or (DLD2 and CYC1)

29. L-lactaldehyde:NADP+ 1-oxidoreductase (r_0688), EC 1.1.1.-, 1.1.1.21, 1.1.1.265, 1.1.1.283
   H+ + methylglyoxal + NADPH -> (S)-lactaldehyde + NADP(+)  (cytoplasm)
   Genes: GRE3 or GRE2

30. aldehyde dehydrogenase (acetaldehyde, NADP) (r_0173), EC 1.2.1.4
   acetaldehyde + H2O + NADP(+) -> acetate + 2 H+ + NADPH  (cytoplasm)
   Genes: ALD6

31. acetyl-CoA synthetase (r_0112), EC 6.2.1.1
   acetate + ATP + CoA -> acetyl-CoA + AMP + diphosphate  (cytoplasm)
   Genes: ACS1 or ACS2

32. 2-isopropylmalate synthase (r_0024), EC 2.3.3.13
   3-methyl-2-oxobutanoate + acetyl-CoA + H2O -> 2-isopropylmalate + CoA + H+  (cytoplasm)
   Genes: LEU4 or LEU9

33. acetyl-CoA C-acetyltransferase (r_0103), EC 2.3.1.9
   2 acetyl-CoA <-> acetoacetyl-CoA + CoA  (cytoplasm)
   Genes: ERG10

34. acetyl-CoA carboxylase, reaction (r_0109), EC 6.3.4.14
   acetyl-CoA + ATP + bicarbonate -> ADP + H+ + malonyl-CoA + phosphate  (cytoplasm)
   Genes: BPL1 and ACC1

35. malate synthase (r_0716), EC 2.3.3.9
   acetyl-CoA + glyoxylate + H2O -> (S)-malate + CoA + H+  (cytoplasm)
   Genes: DAL7 or MLS1

36. aldehyde dehydrogenase (indole-3-acetaldehyde, NADP) (r_0177), EC 1.2.1.4
   H2O + indol-3-ylacetaldehyde + NADP(+) -> 2 H+ + indole-3-acetate + NADPH  (cytoplasm)
   Genes: ALD6

37. malate synthase (r_0717), EC 2.3.3.9
   acetyl-CoA + glyoxylate + H2O -> (S)-malate + CoA + H+  (peroxisome)
   Genes: MLS1

38. malate dehydrogenase, peroxisomal (r_0715), EC 1.1.1.37
   (S)-malate + NAD <-> H+ + NADH + oxaloacetate  (peroxisome)
   Genes: MDH3

39. tetrahydrofolate aminomethyltransferase (r_1030), EC 1.4.4.2, 1.8.1.4, 2.1.2.10
   5,10-methenyl-THF + H2O -> 5-formyltetrahydrofolic acid + H+  (mitochondrion)
   Genes: GCV3 and GCV1 and LPD1 and GCV2

40. (R)-lactate:ferricytochrome-c 2-oxidoreductase (r_0001), EC 1.1.2.4, 1.1.99.-
   (R)-lactate [cytoplasm] + 2 ferricytochrome c [mitochondrion] -> 2 ferrocytochrome c [mitochondrion] + pyruvate [cytoplasm]
   Genes: (DLD1 and CYC7) or (DLD1 and CYC1) or (CYC7 and DLD3) or (DLD3 and CYC1)

41. glycine-cleavage complex (lipoamide) (r_0504), EC 1.4.4.2, 1.8.1.4, 2.1.2.10
   H+ + L-glycine + lipoamide -> CO2 + S(8)-aminomethyldihydrolipoamide  (mitochondrion)
   Genes: GCV3 and GCV1 and LPD1 and GCV2

42. glycine-cleavage system (lipoamide) (r_0509), EC 1.4.4.2, 1.8.1.4, 2.1.2.10
   S(8)-aminomethyldihydrolipoamide + THF -> 5,10-methylenetetrahydrofolate + ammonium + dihydrolipoamide  (mitochondrion)
   Genes: GCV3 and GCV1 and LPD1 and GCV2

43. glycine-cleavage complex (lipoamide) (r_0505), EC 1.2.4.2, 1.4.4.2, 1.8.1.4, 2.1.2.10, 2.3.1.61
   dihydrolipoamide + NAD -> H+ + lipoamide + NADH  (mitochondrion)
   Genes: (GCV3 and GCV1 and LPD1 and GCV2) or (KGD2 and LPD1 and KGD1)

44. oxoglutarate dehydrogenase (lipoamide) (r_0832), EC 1.2.4.2, 1.8.1.4, 2.3.1.61
   2-oxoglutarate + H+ + lipoamide -> CO2 + S(8)-succinyldihydrolipoamide  (mitochondrion)
   Genes: KGD2 and LPD1 and KGD1

45. oxoglutarate dehydrogenase (dihydrolipoamide S-succinyltransferase) (r_0831), EC 1.2.4.2, 1.8.1.4, 2.3.1.61
   CoA + S(8)-succinyldihydrolipoamide -> dihydrolipoamide + succinyl-CoA  (mitochondrion)
   Genes: KGD2 and LPD1 and KGD1

46. glycine-cleavage complex (lipoylprotein) (r_0506), EC 1.4.4.2, 1.8.1.4, 2.1.2.10
   H+ + L-glycine + lipoylprotein -> CO2 + S(8)-aminomethyldihydrolipoylprotein  (mitochondrion)
   Genes: GCV3 and GCV1 and LPD1 and GCV2

47. glycine-cleavage complex (lipoylprotein) (r_0507), EC 1.4.4.2, 1.8.1.4, 2.1.2.10
   S(8)-aminomethyldihydrolipoylprotein + THF -> 5,10-methylenetetrahydrofolate + ammonium + dihydrolipoylprotein  (mitochondrion)
   Genes: GCV3 and GCV1 and LPD1 and GCV2

48. glycine-cleavage complex (lipoylprotein) (r_0508), EC 1.4.4.2, 1.8.1.4, 2.1.2.10
   dihydrolipoylprotein + NAD -> H+ + lipoylprotein + NADH  (mitochondrion)
   Genes: GCV3 and GCV1 and LPD1 and GCV2

49. hydroxyacylglutathione hydrolase (r_0553), EC 3.1.2.6
   (R)-S-lactoylglutathione + H2O -> (R)-lactate + glutathione + H+  (cytoplasm)
   Genes: GLO2

50. lactoylglutathione lyase (r_0697), EC 4.4.1.5
   glutathione + methylglyoxal -> (R)-S-lactoylglutathione  (cytoplasm)
   Genes: GLO1

Genes: DLD1, CYC7, CYC1, DLD3, DLD2, CYB2, LEU4, LEU9, ERG10, HFA1, BPL1, ACC1, ACH1, ACS1, ACS2, ALD6, ALD4, ALD5, FUM1, GCV3, GCV1, LPD1, GCV2, KGD2, KGD1, LYS21, LYS20, GLO2, GLO4, GRE3, GRE2, GLO1, MDH1, MDH2, MDH3, DAL7, MLS1, MAE1, PCK1, PYC2, PYC1, PDB1, PDA1, PDX1, LAT1, CDC19, PYK2